One subsystem of Path2Models BMID000000140965, a genome-scale metabolic model of Verrucosispora maris (strain AB-18-032): 6 reactions and 8 genes.
The model assigns no subsystems; reactions are grouped by the KEGG pathway of their KEGG reaction, so a group may be only a fragment of its pathway. Arrows are two-way because the pipeline did not curate directions.

- 2 H(+) + 3-carboxy-cis,cis-muconate(3-) <=> 3,4-dihydroxybenzoate + dioxygen in the intracellular. Protocatechuate:oxygen 3,4-oxidoreductase (decyclizing) (EC 1.13.11.3), encoded by VAB18032_19725 or VAB18032_19730 or MetaCyc_GI1P_3052_MONOMER or MetaCyc_GI1P_3053_MONOMER.
- 2 H(+) + dioxygen + acene + 2 e(-) <=> Anthracene-9,10-dihydrodiol in the intracellular. R07687 (EC 1.14.-.-), encoded by VAB18032_15055.
- H(+) + NADH(2-) + phthalate(2-) + dioxygen <=> cis-4,5-dihydroxycyclohexa-2,6-diene-1,2-dicarboxylate(2-) + NAD(+) in the intracellular. Phthalate,NADH:oxygen oxidoreductase (4,5-hydroxylating) (EC 1.14.12.7), encoded by MetaCyc_GI1P_1279_MONOMER.
- 1-phenanthrol + CH3-R <=> L-argininium(1+) + 1-methoxyphenanthrene in the intracellular. R05657 (EC 2.1.1.-), encoded by VAB18032_12635 or VAB18032_25515.
- CH3-R + 1-Hydroxy-6-methoxypyrene <=> 1,6-Dimethoxypyrene + L-argininium(1+) in the intracellular. R09180 (EC 2.1.1.-), encoded by VAB18032_12635 or VAB18032_25515.
- H(+) + S-adenosyl-L-homocysteine + 1-Methoxypyrene <=> S-adenosyl-L-methionine + 1-Hydroxypyrene in the intracellular. R09177 (EC 2.1.1.-), encoded by VAB18032_12635 or VAB18032_25515.

Genes: VAB18032_19725, VAB18032_19730, MetaCyc_GI1P_3052_MONOMER, MetaCyc_GI1P_3053_MONOMER, VAB18032_12635, VAB18032_25515, VAB18032_15055, MetaCyc_GI1P_1279_MONOMER

Subsystem: Polycyclic aromatic hydrocarbon degradation